AGORA2 Escherichia coli 99 0678: Drug metabolism
Organism: Escherichia coli 99 0678
184 reactions and 5 genes.

reaction | equation | compartment | EC | gene rule | PMID
1-hydroxy S-ibuprofen beta-glucuronidase | 1-hydroxy S-ibuprofen-glucuronide + H2O -> 1-hydroxy S-ibuprofen + D-glucuronate + H+ | cytosol | - | 1005422.3.2304_56.peg or 1005422.3.2305_56.peg | -
1-OH-midazolam-glucuronide beta-glucuronidase | 1-OH-midazolam-glucuronide + H2O -> 1-OH-midazolam + D-glucuronate | cytosol | - | 1005422.3.2304_56.peg or 1005422.3.2305_56.peg | -
2-hydroxy-atorvastatin-acyl-glucuronide beta-glucuronidase | 2-hydroxy-atorvastatin-acyl-glucuronide + H2O -> 2-hydroxy-atorvastatin-acid / ortho-hydroxy-atorvastatin acid + D-glucuronate + H+ | cytosol | - | 1005422.3.2304_56.peg or 1005422.3.2305_56.peg | -
2-hydroxy-atorvastatin-lactone-glucuronide beta-glucuronidase | 2-hydroxy-atorvastatin-lactone-glucuronide + H2O -> 2-hydroxy-atorvastatin-lactone / ortho-hydroxy-atorvastatin lactone + D-glucuronate | cytosol | - | 1005422.3.2304_56.peg or 1005422.3.2305_56.peg | -
2-hydroxy-S-ibuprofen beta-glucuronidase | 2-hydroxy S-ibuprofen-glucuronide + H2O -> 2-hydroxy-S-ibuprofen + D-glucuronate + H+ | cytosol | - | 1005422.3.2304_56.peg or 1005422.3.2305_56.peg | -
2-Hydroxy Carbamazepine Glucuronide beta-glucuronidase | 2-Hydroxy Carbamazepine Glucuronide + H2O -> 2-Hydroxycarbamazepine + D-glucuronate | cytosol | - | 1005422.3.2304_56.peg or 1005422.3.2305_56.peg | -
2-Hydroxymetronidazole Glucuronide beta-glucuronidase | 2-Hydroxymetronidazole Glucuronide + H2O -> 2-Hydroxymetronidazole + D-glucuronate | cytosol | - | 1005422.3.2304_56.peg or 1005422.3.2305_56.peg | -
3-hydroxy S-ibuprofen beta-glucuronidase | 3-hydroxy S-ibuprofen-glucuronide + H2O -> 3-hydroxy S-ibuprofen + D-glucuronate + H+ | cytosol | - | 1005422.3.2304_56.peg or 1005422.3.2305_56.peg | -
3-Hydroxy Carbamazepine Glucuronide beta-glucuronidase | 3-Hydroxy Carbamazepine Glucuronide + H2O -> 3-Hydroxycarbamazepine + D-glucuronate | cytosol | - | 1005422.3.2304_56.peg or 1005422.3.2305_56.peg | -
3-Hydroxydesloratadine Glucuronide beta-glucuronidase | 3-Hydroxydesloratadine Glucuronide + H2O -> 3-Hydroxydesloratadine + D-glucuronate | cytosol | - | 1005422.3.2304_56.peg or 1005422.3.2305_56.peg | -
3-Hydroxy N-Desethylamiodarone Glucuronide (3-Hydroxy_MDEA_Glc) (M15) beta-glucuronidase | 3-Hydroxy N-Desethylamiodarone Glucuronide (3-Hydroxy_MDEA_Glc) (M15) + H2O -> 3-Hydroxy N-Desethylamiodarone (3-Hydroxy_MDEA) (M8) + D-glucuronate | cytosol | - | 1005422.3.2304_56.peg or 1005422.3.2305_56.peg | -
3-Hydroxymorphinan O-Glucuronide beta-glucuronidase | 3-Hydroxymorphinan O-Glucuronide + H2O -> 3-Hydroxymorphinan + D-glucuronate | cytosol | - | 1005422.3.2304_56.peg or 1005422.3.2305_56.peg | -
4-Dehydroxytempol 1-O-Glucuronide beta-glucuronidase | 4-Dehydroxytempol 1-O-Glucuronide + H2O -> 4-Dehydroxytempol + D-glucuronate + H+ | cytosol | - | 1005422.3.2304_56.peg or 1005422.3.2305_56.peg | -
4-OH-midazolam-glucuronide beta-glucuronidase | 4-OH-midazolam-glucuronide + H2O -> 4-OH-midazolam + D-glucuronate | cytosol | - | 1005422.3.2304_56.peg or 1005422.3.2305_56.peg | -
4-Hydroxydiclofenac Glucuronide beta-glucuronidase | 4-Hydroxydiclofenac Glucuronide + H2O -> 4-Hydroxydiclofenac + D-glucuronate + H+ | cytosol | - | 1005422.3.2304_56.peg or 1005422.3.2305_56.peg | -
4-Hydroxybenzyl Ketoprofen Glucuronide beta-glucuronidase | 4-Hydroxybenzyl Ketoprofen Glucuronide + H2O -> 4-Hydroxybenzyl Ketoprofen + D-glucuronate + H+ | cytosol | - | 1005422.3.2304_56.peg or 1005422.3.2305_56.peg | -
4-Hydroxy Levamisole Glucuronide beta-glucuronidase | 4-Hydroxy Levamisole Glucuronide + H2O -> 4-Hydroxy Levamisole (M1) + D-glucuronate | cytosol | - | 1005422.3.2304_56.peg or 1005422.3.2305_56.peg | -
4-Hydroxymethamphetamine Glucuronide beta-glucuronidase | 4-Hydroxymethamphetamine Glucuronide + H2O -> 4-Hydroxymethamphetamine + D-glucuronate + H+ | cytosol | - | 1005422.3.2304_56.peg or 1005422.3.2305_56.peg | -
4-Hydroxypropranolol Glucuronide beta-glucuronidase | 4-Hydroxypropranolol Glucuronide + H2O -> 4-Hydroxypropanolol + D-glucuronate | cytosol | - | 1005422.3.2304_56.peg or 1005422.3.2305_56.peg | -
4-Hydroxy Triazolam Glucuronide beta-glucuronidase | 4-Hydroxy Triazolam Glucuronide + H2O -> 4-Hydroxytriazolam + D-glucuronate | cytosol | - | 1005422.3.2304_56.peg or 1005422.3.2305_56.peg | -
4-Hydroxyvoriconazole Glucuronide beta-glucuronidase | 4-Hydroxyvoriconazole Glucuronide + H2O -> 4-Hydroxyvoriconazole + D-glucuronate + H+ | cytosol | - | 1005422.3.2304_56.peg or 1005422.3.2305_56.peg | -
5-hydroxy-fluvastatin-glucuronide beta-glucuronidase | 5-hydroxy-fluvastatin-glucuronide + H2O -> 5-hydroxy-fluvastatin + D-glucuronate | cytosol | - | 1005422.3.2304_56.peg or 1005422.3.2305_56.peg | -
5-Hydroxy-Sulfapyridine-O-Glucuronide beta-glucuronidase | 5-Hydroxy-Sulfapyridine-O-Glucuronide + H2O -> 5-Hydroxy-Sulfapyridine + D-glucuronate + H+ | cytosol | - | 1005422.3.2304_56.peg or 1005422.3.2305_56.peg | -
6-beta-OH-gliclazide-glucuronide beta-glucuronidase | 6-beta-OH-gliclazide-glucuronide + H2O -> 6-beta-OH-gliclazide + D-glucuronate | cytosol | - | 1005422.3.2304_56.peg or 1005422.3.2305_56.peg | -
6-hydroxy-fluvastatin-glucuronide beta-glucuronidase | 6-hydroxy-fluvastatin-glucuronide + H2O -> 6-hydroxy-fluvastatin + D-glucuronate | cytosol | - | 1005422.3.2304_56.peg or 1005422.3.2305_56.peg | -
7-beta-OH-gliclazide beta-glucuronidase | 7-beta-OH-gliclazide-glucuronide + H2O -> 7-beta-OH-gliclazide + D-glucuronate | cytosol | - | 1005422.3.2304_56.peg or 1005422.3.2305_56.peg | -
7-hydroxy-Efavirenz Glucuronide beta-glucuronidase | 7-hydroxy-Efavirenz Glucuronide + H2O -> 7-hydroxy-Efavirenz + D-glucuronate + H+ | cytosol | - | 1005422.3.2304_56.peg or 1005422.3.2305_56.peg | -
8 14-Dihydroxyefavirenz Glucuronide beta-glucuronidase | 8,14-Dihydroxyefavirenz Glucuronide + H2O -> 8,14-Dihydroxyefavirenz + D-glucuronate + H+ | cytosol | - | 1005422.3.2304_56.peg or 1005422.3.2305_56.peg | -
8-hydroxy-Efavirenz Glucuronide beta-glucuronidase | 8-hydroxy-Efavirenz Glucuronide + H2O -> 8-hydroxy-Efavirenz + D-glucuronate + H+ | cytosol | - | 1005422.3.2304_56.peg or 1005422.3.2305_56.peg | -
5-aminosalicylic acid acetylation | 5-Aminosalicylic Acid (Mesalamine) + Acetyl-CoA -> N-Acetyl-5-Aminosalicylic Acid + CoA | cytosol | - | 1005422.3.2157_48.peg or 1005422.3.2158_48.peg | -
Acetaminophen glucuronide beta-glucuronidase | Acetaminophen glucuronide + H2O -> acetaminophen/ paracetamol + D-glucuronate | cytosol | - | 1005422.3.2304_56.peg or 1005422.3.2305_56.peg | -
Acetaminophen Glucuronide beta-glucuronidase | Acetaminophen Glucuronide + H2O -> acetaminophen/ paracetamol + D-glucuronate | cytosol | - | 1005422.3.2304_56.peg or 1005422.3.2305_56.peg | -
Acetyl 4-Aminobenzoylglycine Glucuronide beta-glucuronidase | Acetyl 4-Aminobenzoylglycine Glucuronide + H2O -> Acetyl 4-Aminobenzoylglycine + D-glucuronate | cytosol | - | 1005422.3.2304_56.peg or 1005422.3.2305_56.peg | -
Glycerone Phosphate Phosphohydrolase (Fostamatinib), periplasmatic | O2 [periplasm] + R788 (Fostamatinib) [periplasm] -> CO2 [periplasm] + H+ [cytosol] + phosphate [cytosol] + R406 [periplasm] | several | - | - | -
4-Hydroxyalprazolam Glucuronide beta-glucuronidase | 4-Hydroxyalprazolam Glucuronide + H2O -> 4-Hydroxyalprazolam + D-glucuronate | cytosol | - | 1005422.3.2304_56.peg or 1005422.3.2305_56.peg | -
Alpha-Hydroxyalprazolam Glucuronide beta-glucuronidase | Alpha-Hydroxyalprazolam Glucuronide + H2O -> Alpha-Hydroxyalprazolam + D-glucuronate | cytosol | - | 1005422.3.2304_56.peg or 1005422.3.2305_56.peg | -
Desmethylalfentanil Glucuronide (AM14 Glucuronide) beta-glucuronidase | Desmethylalfentanil Glucuronide (AM14 Glucuronide) + H2O -> Desmethylalfentanil (AM14) + D-glucuronate + H+ | cytosol | - | 1005422.3.2304_56.peg or 1005422.3.2305_56.peg | -
AM1c-glucuronide (cyclosporine) beta-glucuronidase | AM1c-glucuronide (cyclosporine) + H2O -> AM1c (cyclosporine) + D-glucuronate | cytosol | - | 1005422.3.2304_56.peg or 1005422.3.2305_56.peg | -
N-(4-Hydroxyphenyl)Propanamide Glucuronide (AM5 Glucuronide) beta-glucuronidase | N-(4-Hydroxyphenyl)Propanamide Glucuronide (AM5 Glucuronide) + H2O -> N-(4-Hydroxyphenyl)Propanamide (AM5) + D-glucuronate + H+ | cytosol | - | 1005422.3.2304_56.peg or 1005422.3.2305_56.peg | -
Desmethylnoralfentanil Glucuronide (AM6 Glucuronide) beta-glucuronidase | Desmethylnoralfentanil Glucuronide (AM6 Glucuronide) + H2O -> Desmethylnoralfentanil (AM6) + D-glucuronate + H+ | cytosol | - | 1005422.3.2304_56.peg or 1005422.3.2305_56.peg | -
Carboxylamiodarone Glucuronide (M19) beta-glucuronidase | Carboxylamiodarone Glucuronide (M19) + H2O -> Carboxylamiodarone (M12) + D-glucuronate + H+ | cytosol | - | 1005422.3.2304_56.peg or 1005422.3.2305_56.peg | -
Amiodarone Glucuronide (M16) beta-glucuronidase | Amiodarone Glucuronide (M16) + H2O -> Amiodarone + D-glucuronate + H+ | cytosol | - | 1005422.3.2304_56.peg or 1005422.3.2305_56.peg | -
Amantadine M6 Glucuronide beta-glucuronidase | Amantadine M6 Glucuronide + H2O -> Oxidation Product Of M3 M6 + D-glucuronate | cytosol | - | 1005422.3.2304_56.peg or 1005422.3.2305_56.peg | -
4-Aminobenzoylglycine Glucuronide beta-glucuronidase | 4-Aminobenzoylglycine Glucuronide + H2O -> 4-Aminobenzoylglycine + D-glucuronate | cytosol | - | 1005422.3.2304_56.peg or 1005422.3.2305_56.peg | -
atorvastatin-acyl-glucuronide / G2 beta-glucuronidase | atorvastatin-acyl-glucuronide / G2 -> atorvastatin-lactone + D-glucuronate | cytosol | - | 1005422.3.2304_56.peg or 1005422.3.2305_56.peg | -
atorvastatin-ether-glucuronide -G1 beta-glucuronidase | atorvastatin-ether-glucuronide -G1 + 2 H2O -> atorvastatin-acid + 2 D-glucuronate | cytosol | - | 1005422.3.2304_56.peg or 1005422.3.2305_56.peg | -
atorvastatin-lactone-ether-glucuronide / G3 beta-glucuronidase | atorvastatin-lactone-ether-glucuronide / G3 + H2O -> atorvastatin-lactone + D-glucuronate | cytosol | - | 1005422.3.2304_56.peg or 1005422.3.2305_56.peg | -
Bis-(P-Hydroxy-Phenyl)-Pyridyl-2-Methane Glucuronide beta-glucuronidase | Bis-(P-Hydroxy-Phenyl)-Pyridyl-2-Methane Glucuronide + H2O -> (Bis-(P-Hydroxyphenyl)-Pyridyl-2-Methane + D-glucuronate + H+ | cytosol | - | 1005422.3.2304_56.peg or 1005422.3.2305_56.peg | -
BILR M10 beta-glucuronidase | BILR M10 + H2O -> BILR 355 + D-glucuronate + H+ | cytosol | - | 1005422.3.2304_56.peg or 1005422.3.2305_56.peg | -
BILR M12 beta-glucuronidase | BILR M12 + H2O -> BILR M7 + D-glucuronate + H+ | cytosol | - | 1005422.3.2304_56.peg or 1005422.3.2305_56.peg | -
BILR M15 beta-glucuronidase | BILR M15 + H2O -> BILR M14 + D-glucuronate + H+ | cytosol | - | 1005422.3.2304_56.peg or 1005422.3.2305_56.peg | -
BILR M16 beta-glucuronidase | BILR M16 + H2O -> BILR 355 + D-glucuronate + H+ | cytosol | - | 1005422.3.2304_56.peg or 1005422.3.2305_56.peg | -
Bosentan Glucuronide beta-glucuronidase | Bosentan Glucuronide + H2O -> Bosentan + D-glucuronate + H+ | cytosol | - | 1005422.3.2304_56.peg or 1005422.3.2305_56.peg | -
Benzoic Acid Glucuronide beta-glucuronidase | Benzoic Acid Glucuronide + H2O -> benzoate + D-glucuronate + H+ | cytosol | - | 1005422.3.2304_56.peg or 1005422.3.2305_56.peg | -
Chloramphenicol Microbiota nitroreduction, periplasmatic | Chloramphenicol [periplasm] + H+ [cytosol] + NADPH [cytosol] <-> H2O [cytosol] + NADP+ [cytosol] + Nitrosochloramphenicol [periplasm] | several | - | - | -
S-carboxy ibuprofen beta-glucuronidase | S-carboxy ibuprofen glucuronide + H2O -> S-carboxy ibuprofen + D-glucuronate + H+ | cytosol | - | 1005422.3.2304_56.peg or 1005422.3.2305_56.peg | -
Carbamazepine Glucuronide beta-glucuronidase | Carbamazepine Glucuronide + H2O -> Carbamazepine + D-glucuronate | cytosol | - | 1005422.3.2304_56.peg or 1005422.3.2305_56.peg | -
Cytochrome Cbb3 oxidase (Ubiquinol), periplasmatic | 4 H+ [cytosol] + 0.5 O2 [cytosol] + Ubiquinol-8 [cytosol] -> H2O [cytosol] + 4 H+ [periplasm] + Ubiquinone-8 [cytosol] | several | - | - | -
CD6168 Glucuronide beta-glucuronidase | CD6168 Glucuronide + H2O -> CD6168 + D-glucuronate + 2 H+ | cytosol | - | 1005422.3.2304_56.peg or 1005422.3.2305_56.peg | -
Chloramphenicol 3-Glucuronide beta-glucuronidase | Chloramphenicol 3-Glucuronide + H2O -> Chloramphenicol + D-glucuronate | cytosol | - | 1005422.3.2304_56.peg or 1005422.3.2305_56.peg | -
Carboxycelecoxib Glucuronide beta-glucuronidase | Carboxycelecoxib Glucuronide + H2O -> Carboxycelecoxib + D-glucuronate + H+ | cytosol | - | 1005422.3.2304_56.peg or 1005422.3.2305_56.peg | -
Celecoxib Glucuronide beta-glucuronidase | Celecoxib Glucuronide + H2O -> Celecoxib + D-glucuronate | cytosol | - | 1005422.3.2304_56.peg or 1005422.3.2305_56.peg | -
Clopidogrel Acyl-Beta-D-Glucuronide beta-glucuronidase | Clopidogrel Acyl-Beta-D-Glucuronide + H2O -> Clopidogrel Carboxylic Acid + D-glucuronate | cytosol | - | 1005422.3.2304_56.peg or 1005422.3.2305_56.peg | -
cerivastatin-M1-glucuronide beta-glucuronidase | cerivastatin-M1-glucuronide + H2O -> cerivastatin-M1 + D-glucuronate | cytosol | - | 1005422.3.2304_56.peg or 1005422.3.2305_56.peg | -
cerivastatin-M23-glucuronide beta-glucuronidase | cerivastatin-M23-glucuronide + H2O -> cerivastatin-M23 + D-glucuronate | cytosol | - | 1005422.3.2304_56.peg or 1005422.3.2305_56.peg | -
Clonazepam Microbiota nitroreduction, periplasmatic | Clonazepam [periplasm] + 3 H+ [cytosol] + 3 NADPH [cytosol] <-> 7-Aminoclonazepam [periplasm] + 2 H2O [cytosol] + 3 NADP+ [cytosol] | several | - | - | -
Deaminated Amiodarone Glucuronide (M14) beta-glucuronidase | Deaminated Amiodarone Glucuronide (M14) + H2O -> Deaminated Amiodarone (M5) + D-glucuronate | cytosol | - | 1005422.3.2304_56.peg or 1005422.3.2305_56.peg | -
Diclofenac Acyl Glucuronide beta-glucuronidase | Diclofenac Acyl Glucuronide + H2O -> Diclofenac + D-glucuronate + H+ | cytosol | - | 1005422.3.2304_56.peg or 1005422.3.2305_56.peg | -
Di-N-Desethylamiodarone Glucuronide Conjugate (DDEA_Glc) beta-glucuronidase | Di-N-Desethylamiodarone Glucuronide Conjugate (DDEA_Glc) + H2O -> Di-N-Desethylamiodarone (DDEA) + D-glucuronate | cytosol | - | 1005422.3.2304_56.peg or 1005422.3.2305_56.peg | -
Desmethylastemozole Glucuronide beta-glucuronidase | Desmethylastemozole Glucuronide + H2O -> Desmethylastemizole + D-glucuronate | cytosol | - | 1005422.3.2304_56.peg or 1005422.3.2305_56.peg | -
Digoxin 16-Glucuronide beta-glucuronidase | Digoxin 16-Glucuronide + H2O -> Digoxin + D-glucuronate + H+ | cytosol | - | 1005422.3.2304_56.peg or 1005422.3.2305_56.peg | -
Deleobuvir Glucuronide beta-glucuronidase | Deleobuvir Glucuronide + H2O -> Deleobuvir + D-glucuronate + 2 H+ | cytosol | - | 1005422.3.2304_56.peg or 1005422.3.2305_56.peg | -
Donepezil Metabolite M11 beta-glucuronidase | Donepezil Metabolite M11 + H2O -> 6-O-Desmethyldonepezil + D-glucuronate | cytosol | - | 1005422.3.2304_56.peg or 1005422.3.2305_56.peg | -
Donepezil Metabolite M12 beta-glucuronidase | Donepezil Metabolite M12 + H2O -> 5-O-Desmethyl Donepezil + D-glucuronate | cytosol | - | 1005422.3.2304_56.peg or 1005422.3.2305_56.peg | -
Donepezil Metabolite M13 beta-glucuronidase | Donepezil Metabolite M13 + H2O -> Donepezil Metabolite M9 + D-glucuronate | cytosol | - | 1005422.3.2304_56.peg or 1005422.3.2305_56.peg | -
Donepezil Metabolite M14 beta-glucuronidase | Donepezil Metabolite M14 + H2O -> Donepezil Metabolite M9 + D-glucuronate | cytosol | - | 1005422.3.2304_56.peg or 1005422.3.2305_56.peg | -
Etravarine Dihydroxylated Glucuronide beta-glucuronidase | Etravarine Dihydroxylated Glucuronide + H2O -> Etravarine Dihydroxylated (M4, M5, M6) + D-glucuronate + H+ | cytosol | - | 1005422.3.2304_56.peg or 1005422.3.2305_56.peg | -
Dihydroxyvoriconazole Glucuronide beta-glucuronidase | Dihydroxyvoriconazole Glucuronide + H2O -> Dihydroxyvoriconazole + D-glucuronate + H+ | cytosol | - | 1005422.3.2304_56.peg or 1005422.3.2305_56.peg | -
Dextrorphan O-Glucuronide beta-glucuronidase | Dextrorphan O-Glucuronide + H2O -> Dextrorphan + D-glucuronate + H+ | cytosol | - | 1005422.3.2304_56.peg or 1005422.3.2305_56.peg | -
Efavirenz Glucuronide beta-glucuronidase | Efavirenz Glucuronide + H2O -> Efavirenz + D-glucuronate + H+ | cytosol | - | 1005422.3.2304_56.peg or 1005422.3.2305_56.peg | -
Eltrombopag Glucuronide (M2) beta-glucuronidase | Eltrombopag Glucuronide (M2) + H2O -> Eltrombopag + D-glucuronate + H+ | cytosol | - | 1005422.3.2304_56.peg or 1005422.3.2305_56.peg | -
Eltrombopag M4 (Glucuronide Conjugate) beta-glucuronidase | Eltrombopag M4 (Glucuronide Conjugate) + H2O -> D-glucuronate + H+ + Sb_Y (Intermediate Of M4) | cytosol | - | 1005422.3.2304_56.peg or 1005422.3.2305_56.peg | -
Estradiol-17-glucuronide beta-glucuronidase | 17beta-estradiol 3-glucosiduronic acid + H2O -> Estradiol c + D-glucuronate + H+ | cytosol | - | 1005422.3.2304_56.peg or 1005422.3.2305_56.peg | -
Estriol-16-glucuronide beta-glucuronidase | 16-Glucuronide-estriol + H2O -> Estriol c + D-glucuronate + H+ | cytosol | - | 1005422.3.2304_56.peg or 1005422.3.2305_56.peg | -
Estrone-3-glucuronide beta-glucuronidase | estrone 3-glucosiduronic acid + H2O -> Estrone cytosol + D-glucuronate + H+ | cytosol | - | 1005422.3.2304_56.peg or 1005422.3.2305_56.peg | -
Ezetimibe Glucuronide beta-glucuronidase | Ezetimibe Glucuronide + H2O -> Ezetimibe + D-glucuronate | cytosol | - | 1005422.3.2304_56.peg or 1005422.3.2305_56.peg | -
Cytosine Deaminase (5-Fluorocytosine) | 5-Fluorocytosine + H2O + H+ -> 5-Fluorouracil + Ammonium | cytosol | - | 1005422.3.723.peg | -
Cytosine Deaminase (5-Fluorocytosine), periplasmatic | 5-Fluorocytosine + H2O + H+ -> 5-Fluorouracil + Ammonium | periplasm | - | - | -
fluvstatin-glucuronide beta-glucuronidase | fluvstatin-glucuronide + H2O -> fluvastatin + D-glucuronate | cytosol | - | 1005422.3.2304_56.peg or 1005422.3.2305_56.peg | -
des-isopropyl-dihydro-fluvastatin-tetranor-glucuronide beta-glucuronidase | des-isopropyl-dihydro-fluvastatin-tetranor-glucuronide + H2O -> des-isopropyl-dihydro-fluvastatin-tetranor + D-glucuronate | cytosol | - | 1005422.3.2304_56.peg or 1005422.3.2305_56.peg | -
Galantamine Glucuronide beta-glucuronidase | Galantamine Glucuronide + H2O -> D-glucuronate + Galantamine | cytosol | - | 1005422.3.2304_56.peg or 1005422.3.2305_56.peg | -
Gemfibrozil 1-O-Beta-Glucuronide beta-glucuronidase | Gemfibrozil 1-O-Beta-Glucuronide + H2O -> D-glucuronate + Gemfibrozil + H+ | cytosol | - | 1005422.3.2304_56.peg or 1005422.3.2305_56.peg | -
M3 Glucuronide beta-glucuronidase | M3 Glucuronide + H2O -> D-glucuronate + Gemfibrozil M3 (Benzoic Acid Metabolite) + H+ | cytosol | - | 1005422.3.2304_56.peg or 1005422.3.2305_56.peg | -
M2 Glucuronide beta-glucuronidase | M2 Glucuronide + H2O -> D-glucuronate + Gemfibrozil M2 (Benzyl Alcohol Metabolite) + H+ | cytosol | - | 1005422.3.2304_56.peg or 1005422.3.2305_56.peg | -
M1 Glucuronide beta-glucuronidase | M1 Glucuronide + H2O -> D-glucuronate + Gemfibrozil M1 (4-Ring Hydroxylated Metabolite) + H+ | cytosol | - | 1005422.3.2304_56.peg or 1005422.3.2305_56.peg | -
glucuronide-thiomethyl-acetaminophen conjugate beta-glucuronidase | glucuronide-thiomethyl-acetaminophen conjugate + H2O -> D-glucuronate + thiomethyl-conjugate-acetaminophen | cytosol | - | 1005422.3.2304_56.peg or 1005422.3.2305_56.peg | -
H+/K+ Gastric/Non-Gastric P-ATPase And ABC ATPase, periplasmatic | ATP [cytosol] + H2O [cytosol] + potassium [periplasm] -> ADP [cytosol] + H+ [periplasm] + potassium [cytosol] + phosphate [cytosol] | several | 3.6.3.10, 3.6.3.12 | - | -
Hesperetin 3 7-Diglucuronide beta-glucuronidase | H2O + Hesperetin 3,7-Diglucuronide -> D-glucuronate + Hesperetin 7-O-Glucuronide (Aglycone Of Hesperidin) | cytosol | - | 1005422.3.2304_56.peg or 1005422.3.2305_56.peg | -
Hesperetin 7-O-Glucuronide (Aglycone Of Hesperidin) beta-glucuronidase | H2O + Hesperetin 7-O-Glucuronide (Aglycone Of Hesperidin) -> D-glucuronate + Hesperetin | cytosol | - | 1005422.3.2304_56.peg or 1005422.3.2305_56.peg | -
Hesperetin 3 7-Diglucuronide beta-glucuronidase | H2O + Hesperetin 3,7-Diglucuronide -> D-glucuronate + Hesperetin 3-O-Glucuronide (Aglycone Of Hesperidin) | cytosol | - | 1005422.3.2304_56.peg or 1005422.3.2305_56.peg | -
Hesperetin 3-O-Glucuronide (Aglycone Of Hesperidin) beta-glucuronidase | H2O + Hesperetin 3-O-Glucuronide (Aglycone Of Hesperidin) -> D-glucuronate + Hesperetin | cytosol | - | 1005422.3.2304_56.peg or 1005422.3.2305_56.peg | -
Hesperetin 3-O-Glucuronide 7-Sulfate beta-glucuronidase | H2O + Hesperetin 3-O-Glucuronide 7-Sulfate -> D-glucuronate + H+ + Hesperetin 7-O-Sulfate | cytosol | - | 1005422.3.2304_56.peg or 1005422.3.2305_56.peg | -
Hesperetin 7-O-Glucuronide 3-Sulfate beta-glucuronidase | H2O + Hesperetin 7-O-Glucuronide 3-Sulfate -> D-glucuronate + H+ + Hesperetin 3-O-Sulfate | cytosol | - | 1005422.3.2304_56.peg or 1005422.3.2305_56.peg | -
ibuprofen acyl glucuronide beta-glucuronidase | H2O + ibuprofen acyl glucuronide -> D-glucuronate + H+ + ibuprofen-S | cytosol | - | 1005422.3.2304_56.peg or 1005422.3.2305_56.peg | -
Indomethacin Glucuronide beta-glucuronidase | H2O + Indomethacin Glucuronide -> D-glucuronate + H+ + Indomethacin | cytosol | - | 1005422.3.2304_56.peg or 1005422.3.2305_56.peg | -
Indanyl Glucuronide M1 beta-glucuronidase | H2O + Indanyl Glucuronide M1 -> D-glucuronate + H+ + Indinavir | cytosol | - | 1005422.3.2304_56.peg or 1005422.3.2305_56.peg | -
5-aminosalicylic acid acetylation | Acetyl-CoA + Isoniazid <-> N-Acetylisoniazid + CoA | cytosol | - | 1005422.3.2157_48.peg or 1005422.3.2158_48.peg | -
Isosorbide 5-Mononitrate 2-Beta-D-Glucuronide beta-glucuronidase | H2O + Isosorbide 5-Mononitrate 2-Beta-D-Glucuronide -> D-glucuronate + Isosorbide 5-Mononitrate | cytosol | - | 1005422.3.2304_56.peg or 1005422.3.2305_56.peg | -
Ketoprofen Glucuronide beta-glucuronidase | H2O + Ketoprofen Glucuronide -> D-glucuronate + H+ + Ketoprofen (2-(3-Benzoylphenyl)Propionic Acid) | cytosol | - | 1005422.3.2304_56.peg or 1005422.3.2305_56.peg | -
Losartan-N1-glucuronide beta-glucuronidase | H2O + Losartan-N1-glucuronide -> D-glucuronate + H+ + Losartan | cytosol | - | 1005422.3.2304_56.peg or 1005422.3.2305_56.peg | -
Losartan-M4 (glucuronide derivative) beta-glucuronidase | H2O + Losartan-M4 (glucuronide derivative) -> D-glucuronate + H+ + Losartan-E3174/ losartan-M6 | cytosol | - | 1005422.3.2304_56.peg or 1005422.3.2305_56.peg | -
Losartan-N2-glucuronide / Losartan-M7 beta-glucuronidase | H2O + Losartan-N2-glucuronide / Losartan-M7 -> D-glucuronate + H+ + Losartan | cytosol | - | 1005422.3.2304_56.peg or 1005422.3.2305_56.peg | -
Midazolam-glucuronide beta-glucuronidase | H2O + Midazolam-Glucuronide -> D-glucuronate + H+ + Midazolam | cytosol | - | 1005422.3.2304_56.peg or 1005422.3.2305_56.peg | -
Midazolam Glucuronide beta-glucuronidase | H2O + Midazolam Glucuronide -> D-glucuronate + Midazolam | cytosol | - | 1005422.3.2304_56.peg or 1005422.3.2305_56.peg | -
Misonidazole Glucuronide beta-glucuronidase | H2O + Misonidazole Glucuronide -> D-glucuronate + Misonidazole | cytosol | - | 1005422.3.2304_56.peg or 1005422.3.2305_56.peg | -
Morphine 3-Glucuronide beta-glucuronidase | H2O + Morphine 3-Glucuronide -> D-glucuronate + H+ + Morphine | cytosol | - | 1005422.3.2304_56.peg or 1005422.3.2305_56.peg | -
Morphine 6-Glucuronide beta-glucuronidase | H2O + Morphine 6-Glucuronide -> D-glucuronate + H+ + Morphine | cytosol | - | 1005422.3.2304_56.peg or 1005422.3.2305_56.peg | -
Metronidazole Beta-D-Glucuronide beta-glucuronidase | H2O + Metronidazole Beta-D-Glucuronide -> D-glucuronate + Metronidazole | cytosol | - | 1005422.3.2304_56.peg or 1005422.3.2305_56.peg | -
Nisoldipine (M5) Glucuronide beta-glucuronidase | H2O + Nisoldipine (M5) Glucuronide -> D-glucuronate + H+ + Nisoldipine (M5) | cytosol | - | 1005422.3.2304_56.peg or 1005422.3.2305_56.peg | -
Norverapamil Glucuronide beta-glucuronidase | H2O + H+ + Norverapamil Glucuronide -> D-glucuronate + Norverapamil | cytosol | - | 1005422.3.2304_56.peg or 1005422.3.2305_56.peg | -
beta-glucuronidase reaction product export Norverapamil, periplasmatic | Norverapamil [cytosol] -> Norverapamil [periplasm] | several | - | - | -
Nitrazepam Microbiota nitroreduction, periplasmatic | 3 H+ [periplasm] + 3 NADPH [cytosol] + Nitrazepam, Benzalin, Neozepam [periplasm] <-> 7-Amino Nitrozepam [periplasm] + 2 H2O [periplasm] + 3 NADP+ [cytosol] | several | - | - | -
N-Hydroxylated Phenacetin Glucuronide beta-glucuronidase | N-Hydroxylated Phenacetin Glucuronide + H2O -> N-Hydroxylated Phenacetin + D-glucuronate | cytosol | - | 1005422.3.2304_56.peg or 1005422.3.2305_56.peg | -
O-Desmethylepigalantamine Glucuronide beta-glucuronidase | H2O + O-Desmethylepigalantamine Glucuronide -> D-glucuronate + O-Desmethylepigalantamine | cytosol | - | 1005422.3.2304_56.peg or 1005422.3.2305_56.peg | -
O-Desmethylgalantamine Glucuronide beta-glucuronidase | H2O + O-Desmethylgalantamine Glucuronide -> D-glucuronate + O-Desmethylgalantamine | cytosol | - | 1005422.3.2304_56.peg or 1005422.3.2305_56.peg | -
Etravarine Monohydroxylated Glucuronide (M7) beta-glucuronidase | H2O + Etravarine Monohydroxylated Glucuronide (M7) -> D-glucuronate + H+ + Etravarine Monohydroxylated (M1, M2, M3) | cytosol | - | 1005422.3.2304_56.peg or 1005422.3.2305_56.peg | -
Phenobarbital O-Glucuronide beta-glucuronidase | H2O + Phenobarbital O-Glucuronide -> D-glucuronate + P-Hydroxyphenobarbital | cytosol | - | 1005422.3.2304_56.peg or 1005422.3.2305_56.peg | -
3-(3-Hydroxyphenyl)Propionate Glucuronide beta-glucuronidase | H2O + 3-(3-Hydroxyphenyl)Propionate Glucuronide -> D-glucuronate + p-hydroxyphenylpropionic acid | cytosol | - | 1005422.3.2304_56.peg or 1005422.3.2305_56.peg | -
Phenacetin Glucuronide beta-glucuronidase | H2O + Phenacetin Glucuronide -> N-Hydroxylated Phenacetin + D-glucuronate | cytosol | - | 1005422.3.2304_56.peg or 1005422.3.2305_56.peg | -
Probenecid Acyl Beta-D-Glucuronide beta-glucuronidase | H2O + Probenecid Acyl Beta-D-Glucuronide -> D-glucuronate + H+ + Probenecid | cytosol | - | 1005422.3.2304_56.peg or 1005422.3.2305_56.peg | -
Prontosil Glucuronide beta-glucuronidase | H2O + Prontosil Glucuronide -> D-glucuronate + Prontosil | cytosol | - | 1005422.3.2304_56.peg or 1005422.3.2305_56.peg | -
Propranolol Glucuronide beta-glucuronidase | H2O + Propranolol Glucuronide -> D-glucuronate + Propranolol | cytosol | - | 1005422.3.2304_56.peg or 1005422.3.2305_56.peg | -
Paroxetine Mii Glucuronide beta-glucuronidase | H2O + Paroxetine Mii Glucuronide -> D-glucuronate + H+ + Paroxetine Mii | cytosol | - | 1005422.3.2304_56.peg or 1005422.3.2305_56.peg | -
Paroxetine Mi Glucuronide beta-glucuronidase | H2O + Paroxetine Mi Glucuronide -> D-glucuronate + H+ + Paroxetine Mi | cytosol | - | 1005422.3.2304_56.peg or 1005422.3.2305_56.peg | -
pitavastatin-glucuronide beta-glucuronidase | 2 H2O + pitavastatin-glucuronide -> 2 D-glucuronate + 2 H+ + pitavastatin | cytosol | - | 1005422.3.2304_56.peg or 1005422.3.2305_56.peg | -
pravastatin glucuronide beta-glucuronidase | H2O + pravastatin glucuronide -> D-glucuronate + pravastatin | cytosol | - | 1005422.3.2304_56.peg or 1005422.3.2305_56.peg | -
Lactam N-Glucuronide Of R406 beta-glucuronidase | H2O + Lactam N-Glucuronide Of R406 -> D-glucuronate + H+ + R406 | cytosol | - | 1005422.3.2304_56.peg or 1005422.3.2305_56.peg | -
Glucuronide R529 beta-glucuronidase | H2O + Glucuronide R529 -> D-glucuronate + H+ + R529 | cytosol | - | 1005422.3.2304_56.peg or 1005422.3.2305_56.peg | -
Regorafenib-glucuronide beta-glucuronidase | H2O + regorafenib-N-ß-glucuronide -> D-glucuronate + H+ + Regorafenib | cytosol | - | 1005422.3.2304_56.peg or 1005422.3.2305_56.peg | -
Repaglinide Acyl-Beta-D-Glucuronide beta-glucuronidase | H2O + Repaglinide Acyl-Beta-D-Glucuronide -> D-glucuronate + H+ + Repaglinide | cytosol | - | 1005422.3.2304_56.peg or 1005422.3.2305_56.peg | -
SKF 104557 Carbamyl Glucuronide beta-glucuronidase | H2O + SKF 104557 Carbamyl Glucuronide -> CO2 + D-glucuronate + H+ + SKF 104557 (N-Despropyl Ropinirole) | cytosol | - | 1005422.3.2304_56.peg or 1005422.3.2305_56.peg | -
SKF 96990 Glucuronide beta-glucuronidase | H2O + SKF 96990 Glucuronide -> D-glucuronate + SKF 96990 | cytosol | - | 1005422.3.2304_56.peg or 1005422.3.2305_56.peg | -
SKF 89124 Glucuronide beta-glucuronidase | H2O + SKF 89124 Glucuronide -> D-glucuronate + Hydroxy Ropinirole | cytosol | - | 1005422.3.2304_56.peg or 1005422.3.2305_56.peg | -
rosuvastatin-glucuronide beta-glucuronidase | 2 H2O + rosuvastatin-glucuronide -> 2 D-glucuronate + 2 H+ + rosuvastatin | cytosol | - | 1005422.3.2304_56.peg or 1005422.3.2305_56.peg | -
R-6-Hydroxywarfarin Glucuronate beta-glucuronidase | R-6-Hydroxywarfarin Glucuronate + H2O -> R-6-Hydroxywarfarin + D-glucuronate + 2 H+ | cytosol | - | 1005422.3.2304_56.peg or 1005422.3.2305_56.peg | -
R-7-Hydroxy Warfarin Glucuronate beta-glucuronidase | R-7-Hydroxy Warfarin Glucuronate + H2O -> R-7-Hydroxywarfarin + D-glucuronate + 2 H+ | cytosol | - | 1005422.3.2304_56.peg or 1005422.3.2305_56.peg | -
R-8-Hydroxywarfarin Glucuronate beta-glucuronidase | R-8-Hydroxywarfarin Glucuronate + H2O -> R-8-Hydroxywarfarin + D-glucuronate + 2 H+ | cytosol | - | 1005422.3.2304_56.peg or 1005422.3.2305_56.peg | -
SCH 488128 beta-glucuronidase | H2O + SCH 488128 -> Ezetimibe + D-glucuronate | cytosol | - | 1005422.3.2304_56.peg or 1005422.3.2305_56.peg | -
SCH 57871 Glucuronide beta-glucuronidase | H2O + SCH 57871 Glucuronide -> D-glucuronate + SCH 57871 | cytosol | - | 1005422.3.2304_56.peg or 1005422.3.2305_56.peg | -
Selenate reductase (2-demethylmenaquinone), periplasmatic | 2-Demethylmenaquinol 8 [cytosol] + selenate [periplasm] -> 2-Demethylmenaquinone 8 [cytosol] + H2O [periplasm] + selenite [periplasm] | several | - | - | -
Selenate reductase (Menaquinol), periplasmatic | Menaquinol 8 [cytosol] + selenate [periplasm] -> H2O [periplasm] + Menaquinone 8 [cytosol] + selenite [periplasm] | several | - | - | -
Nw 1689 Acyl Glucuronide beta-glucuronidase | H2O + Nw 1689 Acyl Glucuronide -> D-glucuronate + H+ + Nw 1689 (N-Dealkylated Safinamide) | cytosol | - | 1005422.3.2304_56.peg or 1005422.3.2305_56.peg | -
Sulfathiazole Glucuronide beta-glucuronidase | H2O + Sulfathiazole Glucuronide -> D-glucuronate + Sulfathiazole | cytosol | - | 1005422.3.2304_56.peg or 1005422.3.2305_56.peg | -
simvastatin-acyl-glucuronide beta-glucuronidase | H2O + simvastatin-acyl-glucuronide -> D-glucuronate + H+ + simvastatin dihydroxy acid form | cytosol | - | 1005422.3.2304_56.peg or 1005422.3.2305_56.peg | -
2-Sulfamoylacetylphenol Glucuronide beta-glucuronidase | H2O + 2-Sulfamoylacetylphenol Glucuronide -> D-glucuronate + H+ + 2-Sulfamoylacetylphenol | cytosol | - | 1005422.3.2304_56.peg or 1005422.3.2305_56.peg | -
SN38 glucuronide beta-glucuronidase | H2O + SN38 glucuronide -> D-glucuronate + H+ + SN-38 | cytosol | - | 1005422.3.2304_56.peg or 1005422.3.2305_56.peg | -
Sulfinpyrazone Glucuronide beta-glucuronidase | H2O + Sulfinpyrazone Glucuronide -> D-glucuronate + Sulfinpyrazone | cytosol | - | 1005422.3.2304_56.peg or 1005422.3.2305_56.peg | -
Sulfinpyrazone Sulfone Glucuronide beta-glucuronidase | H2O + Sulfinpyrazone Sulfone Glucuronide -> D-glucuronate + Sulfinpyrazone Sulfone | cytosol | - | 1005422.3.2304_56.peg or 1005422.3.2305_56.peg | -
Sitagliptin M3 (Ether Glucuronide Conjugate Of A Hydroxylated Derivative) beta-glucuronidase | H2O + Sitagliptin M3 (Ether Glucuronide Conjugate Of A Hydroxylated Derivative) -> D-glucuronate + Sitagliptin | cytosol | - | 1005422.3.2304_56.peg or 1005422.3.2305_56.peg | -
Sitagliptin M4 (N-Carbomyl Glucuronide Conjugate) beta-glucuronidase | H2O + H+ + Sitagliptin M4 (N-Carbomyl Glucuronide Conjugate) -> CO2 + D-glucuronate + Sitagliptin | cytosol | - | 1005422.3.2304_56.peg or 1005422.3.2305_56.peg | -
S-4-Hydroxywarfarin Glucuronate beta-glucuronidase | S-4-Hydroxywarfarin Glucuronate + H2O -> S-4-Hydroxywarfarin + D-glucuronate + 2 H+ | cytosol | - | 1005422.3.2304_56.peg or 1005422.3.2305_56.peg | -
S-6-Hydroxywarfarin Glucuronate beta-glucuronidase | S-6-Hydroxywarfarin Glucuronate + H2O -> S-6-Hydroxywarfarin + D-glucuronate + 2 H+ | cytosol | - | 1005422.3.2304_56.peg or 1005422.3.2305_56.peg | -
N-(2-Methyl-3-Chlorophenyl)-Anthranilic Acid beta-glucuronidase | H2O + N-(2-Methyl-3-Chlorophenyl)-Anthranilic Acid -> D-glucuronate + H+ + Tolfenamic Acid | cytosol | - | 1005422.3.2304_56.peg or 1005422.3.2305_56.peg | -
Troglitazone Glucuronide beta-glucuronidase | H2O + Troglitazone Glucuronide -> D-glucuronate + Troglitazone | cytosol | - | 1005422.3.2304_56.peg or 1005422.3.2305_56.peg | -
NAD(P) transhydrogenase, periplasmatic | 2 H+ [periplasm] + NADH [cytosol] + NADP+ [cytosol] -> 2 H+ [cytosol] + NAD+ [cytosol] + NADPH [cytosol] | several | 1.6.1.1 | - | -
N-(2-Hydroxymethyl-3-Chlorophenyl)-Anthranilic Acid beta-glucuronidase | H2O + N-(2-Hydroxymethyl-3-Chlorophenyl)-Anthranilic Acid -> D-glucuronate + H+ + Tolfenamic Acid 2 | cytosol | - | 1005422.3.2304_56.peg or 1005422.3.2305_56.peg | -
N-(2-Hydroxymethyl-3-Chloro-4-Hydroxyphenyl)-Anthranilic Acid beta-glucuronidase | H2O + N-(2-Hydroxymethyl-3-Chloro-4-Hydroxyphenyl)-Anthranilic Acid -> D-glucuronate + H+ + Tolfenamic Acid 2A | cytosol | - | 1005422.3.2304_56.peg or 1005422.3.2305_56.peg | -
N-(2-Formyl-3-Chlorophenyl) Anthranilic Acid beta-glucuronidase | H2O + N-(2-Formyl-3-Chlorophenyl) Anthranilic Acid -> D-glucuronate + H+ + Tolfenamic Acid 3 | cytosol | - | 1005422.3.2304_56.peg or 1005422.3.2305_56.peg | -
Tolfenamic Acid M4A beta-glucuronidase | H2O + Tolfenamic Acid M4A -> D-glucuronate + H+ + Tolfenamic Acid 1A | cytosol | - | 1005422.3.2304_56.peg or 1005422.3.2305_56.peg | -
N-(2-Methyl-3- Chloro-4-Hydroxyphenyl)-Anthranilic Acid beta-glucuronidase | H2O + N-(2-Methyl-3- Chloro-4-Hydroxyphenyl)-Anthranilic Acid -> D-glucuronate + H+ + Tolfenamic Acid 1A | cytosol | - | 1005422.3.2304_56.peg or 1005422.3.2305_56.peg | -
Tolfenamic Acid M5A beta-glucuronidase | H2O + Tolfenamic Acid M5A -> D-glucuronate + Tolfenamic Acid 1B | cytosol | - | 1005422.3.2304_56.peg or 1005422.3.2305_56.peg | -
Tolfenamic Acid M5B beta-glucuronidase | H2O + Tolfenamic Acid M5B -> D-glucuronate + N-(2-Methyl-3-Chloro-5-Hydroxyphenyl)-Anthranilic Acid | cytosol | - | 1005422.3.2304_56.peg or 1005422.3.2305_56.peg | -
N-(2-Methyl-3-Chloro-5-Hydroxyphenyl)-Anthranilic Acid beta-glucuronidase | H2O + N-(2-Methyl-3-Chloro-5-Hydroxyphenyl)-Anthranilic Acid -> D-glucuronate + H+ + Tolfenamic Acid 1B | cytosol | - | 1005422.3.2304_56.peg or 1005422.3.2305_56.peg | -
N-(2-Carboxy-3-Chlorophenyl)-Anthranilic Acid beta-glucuronidase | H2O + N-(2-Carboxy-3-Chlorophenyl)-Anthranilic Acid -> D-glucuronate + H+ + Tolfenamic Acid 4 | cytosol | - | 1005422.3.2304_56.peg or 1005422.3.2305_56.peg | -
N-(2-Methyl-3-Chloro-4-Metoxyphenyl)-Anthranilic Acid beta-glucuronidase | H2O + N-(2-Methyl-3-Chloro-4-Metoxyphenyl)-Anthranilic Acid -> D-glucuronate + H+ + Tolfenamic Acid 1X | cytosol | - | 1005422.3.2304_56.peg or 1005422.3.2305_56.peg | -
Telmisartan Glucuronide beta-glucuronidase | H2O + Telmisartan Glucuronide -> D-glucuronate + H+ + Telmisartan | cytosol | - | 1005422.3.2304_56.peg or 1005422.3.2305_56.peg | -
Tolcapone N-Acetyl Amino Glucuronide beta-glucuronidase | H2O + Tolcapone N-Acetyl Amino Glucuronide -> D-glucuronate + Tolcapone N-Acetyl Amino Metabolite | cytosol | - | 1005422.3.2304_56.peg or 1005422.3.2305_56.peg | -
Tolcapone Amine Glucuronide beta-glucuronidase | H2O + Tolcapone Amine Glucuronide -> D-glucuronate + Tolcapone Amine Derivative | cytosol | - | 1005422.3.2304_56.peg or 1005422.3.2305_56.peg | -
Tolcapone 3-Beta-D-Glucuronide beta-glucuronidase | H2O + Tolcapone 3-Beta-D-Glucuronide -> D-glucuronate + Tolcapone | cytosol | - | 1005422.3.2304_56.peg or 1005422.3.2305_56.peg | -
Tempol 1-O-Glucuronide And 4-O-Glucoside beta-glucuronidase | H2O + Tempol 1-O-Glucuronide And 4-O-Glucoside -> D-glucuronate + H+ + Tempol 4-O-Glucoside | cytosol | - | 1005422.3.2304_56.peg or 1005422.3.2305_56.peg | -
Tempol 4-O-Glucuronide beta-glucuronidase | H2O + Tempol 4-O-Glucuronide -> D-glucuronate + H+ + Tempol Hydroxylamine | cytosol | - | 1005422.3.2304_56.peg or 1005422.3.2305_56.peg | -
thiomethyl-sulphoxide-acetaminophen-glucuronide beta-glucuronidase | H2O + thiomethyl-sulphoxide-acetaminophen-glucuronide -> D-glucuronate + thiomethyl-sulphoxide-conjugate-acetaminophen | cytosol | - | 1005422.3.2304_56.peg or 1005422.3.2305_56.peg | -
Eltrombopag M3 (Glucuronide Conjugate) beta-glucuronidase | 2 S-Adenosyl-L-homocysteine + Eltrombopag M3 (Glucuronide Conjugate) + 4 H+ + 2 NADH -> 2 S-Adenosyl-L-methionine + D-glucuronate + 2 NAD+ + Sb-611855 (Intermediate Of M3) | cytosol | - | 1005422.3.2304_56.peg or 1005422.3.2305_56.peg | -
glucuronide-conjugate of 3-methoxy-acetaminophen beta-glucuronidase | S-Adenosyl-L-methionine + glucuronide-conjugate of 3-methoxy-acetaminophen + H2O -> 3-methoxy-acetaminophen + S-Adenosyl-L-homocysteine + D-glucuronate + H+ | cytosol | - | 1005422.3.2304_56.peg or 1005422.3.2305_56.peg | -